# Biosynthesis of secondary metabolites - Aeromonas salmonicida O23A (part 2 of 3)
KEGG pathway aeo01110
Organism: Aeromonas salmonicida O23A (Prokaryotes > Bacteria > other Gammaproteobacteria > Aeromonas)
The steps and any description are KEGG's general ones. This genome's genes are matched to them by orthology.

dTDP-L-Rha biosynthesis, Glc-1P => dTDP-L-Rha (module M00793, complete in this genome)
(4) dTDP-4-dehydro-beta-L-rhamnose <=> dTDP-L-rhamnose. dTDP-L-rhamnose + NADP+ <=> dTDP-4-dehydro-beta-L-rhamnose + NADPH + H+ (R02777, EC 1.1.1.133). Catalysed by dTDP-4-dehydrorhamnose reductase: O23A_p0670.

Phenylalanine biosynthesis, chorismate => phenylpyruvate => phenylalanine (module M00024, complete in this genome)
(1) Chorismate <=> Prephenate (R01715, EC 5.4.99.5). Catalysed by chorismate mutase / prephenate dehydratase: O23A_p2533; chorismate mutase / prephenate dehydrogenase: O23A_p1910.
(2) Prephenate <=> Phenylpyruvate. Prephenate <=> Phenylpyruvate + H2O + CO2 (R01373, EC 4.2.1.51). Catalysed by chorismate mutase / prephenate dehydratase: O23A_p2533.
(3) Phenylpyruvate <=> L-Phenylalanine. L-Phenylalanine + 2-Oxoglutarate <=> Phenylpyruvate + L-Glutamate (R00694, EC 2.6.1.1, 2.6.1.57, 2.6.1.9). Catalysed by aspartate aminotransferase: O23A_p0762; histidinol-phosphate aminotransferase: O23A_p1484; aromatic-amino-acid transaminase: O23A_p3019.

Cysteine biosynthesis, serine => cysteine (module M00021, complete in this genome)
(1) L-Serine <=> O-Acetyl-L-serine. L-Serine + Acetyl-CoA <=> O-Acetyl-L-serine + CoA (R00586, EC 2.3.1.30). Catalysed by serine O-acetyltransferase: O23A_p3509.
(2) O-Acetyl-L-serine + Hydrogen sulfide <=> L-Cysteine. O-Acetyl-L-serine + Hydrogen sulfide <=> L-Cysteine + Acetate (R00897, EC 2.5.1.47). Catalysed by cysteine synthase: O23A_p2324.

C5 isoprenoid biosynthesis, non-mevalonate pathway (module M00096, partly present)
(1) D-Glyceraldehyde 3-phosphate + Pyruvate <=> 1-Deoxy-D-xylulose 5-phosphate. Pyruvate + D-Glyceraldehyde 3-phosphate <=> 1-Deoxy-D-xylulose 5-phosphate + CO2 (R05636, EC 2.2.1.7). Catalysed by 1-deoxy-D-xylulose-5-phosphate synthase: O23A_p0165.
(2) 1-Deoxy-D-xylulose 5-phosphate <=> 2-C-Methyl-D-erythritol 4-phosphate. 2-C-Methyl-D-erythritol 4-phosphate + NADP+ <=> 1-Deoxy-D-xylulose 5-phosphate + NADPH + H+ (R05688, EC 1.1.1.267). Catalysed by 1-deoxy-D-xylulose-5-phosphate reductoisomerase: O23A_p2438.
(3) 2-C-Methyl-D-erythritol 4-phosphate <=> 4-(Cytidine 5'-diphospho)-2-C-methyl-D-erythritol. 2-C-Methyl-D-erythritol 4-phosphate + CTP <=> 4-(Cytidine 5'-diphospho)-2-C-methyl-D-erythritol + Diphosphate (R05633, EC 2.7.7.60). Catalysed by 2-C-methyl-D-erythritol 4-phosphate cytidylyltransferase: O23A_p4478.
(4) 4-(Cytidine 5'-diphospho)-2-C-methyl-D-erythritol <=> 2-Phospho-4-(cytidine 5'-diphospho)-2-C-methyl-D-erythritol. 4-(Cytidine 5'-diphospho)-2-C-methyl-D-erythritol + ATP <=> 2-Phospho-4-(cytidine 5'-diphospho)-2-C-methyl-D-erythritol + ADP (R05634, EC 2.7.1.148). Catalysed by 4-diphosphocytidyl-2-C-methyl-D-erythritol kinase: O23A_p0329.
(5) 2-Phospho-4-(cytidine 5'-diphospho)-2-C-methyl-D-erythritol <=> 2-C-Methyl-D-erythritol 2,4-cyclodiphosphate. 2-Phospho-4-(cytidine 5'-diphospho)-2-C-methyl-D-erythritol <=> 2-C-Methyl-D-erythritol 2,4-cyclodiphosphate + CMP (R05637, EC 4.6.1.12). Catalysed by 2-C-methyl-D-erythritol 2,4-cyclodiphosphate synthase: O23A_p4479.
(6) 2-C-Methyl-D-erythritol 2,4-cyclodiphosphate <=> 1-Hydroxy-2-methyl-2-butenyl 4-diphosphate. 2-C-Methyl-D-erythritol 2,4-cyclodiphosphate + 2 Reduced ferredoxin <=> 1-Hydroxy-2-methyl-2-butenyl 4-diphosphate + H2O + 2 Oxidized ferredoxin (R08689, EC 1.17.7.1). Catalysed by (E)-4-hydroxy-3-methylbut-2-enyl-diphosphate synthase: O23A_p1798. Alternatively: 1-Hydroxy-2-methyl-2-butenyl 4-diphosphate + H2O + Oxidized flavodoxin <=> 2-C-Methyl-D-erythritol 2,4-cyclodiphosphate + Reduced flavodoxin (R10859, EC 1.17.7.3). Catalysed by (E)-4-hydroxy-3-methylbut-2-enyl-diphosphate synthase: O23A_p1798.
(7) 1-Hydroxy-2-methyl-2-butenyl 4-diphosphate <=> Isopentenyl diphosphate. 1-Hydroxy-2-methyl-2-butenyl 4-diphosphate + 2 Reduced ferredoxin + 2 H+ <=> Isopentenyl diphosphate + 2 Oxidized ferredoxin + H2O (R05884, EC 1.17.7.4). Catalysed by 4-hydroxy-3-methylbut-2-en-1-yl diphosphate reductase: O23A_p2916.
(8) Isopentenyl diphosphate <=> Dimethylallyl diphosphate. Reaction R01123. No gene is listed for this step.

Lysine biosynthesis, DAP aminotransferase pathway, aspartate => lysine (module M00527, partly present)
(1) L-Aspartate <=> 4-Phospho-L-aspartate. Reaction R00480 (O23A_p1778, O23A_p4275, O23A_p2304, O23A_p4259), as in step 1 of module M00018.
(2) 4-Phospho-L-aspartate <=> L-Aspartate 4-semialdehyde. Reaction R02291 (O23A_p0920, O23A_p1633), as in step 2 of module M00018.
(3) L-Aspartate 4-semialdehyde <=> (2S,4S)-4-Hydroxy-2,3,4,5-tetrahydrodipicolinate. L-Aspartate 4-semialdehyde + Pyruvate <=> (2S,4S)-4-Hydroxy-2,3,4,5-tetrahydrodipicolinate + H2O (R10147, EC 4.3.3.7). Catalysed by 4-hydroxy-tetrahydrodipicolinate synthase: O23A_p2769, O23A_p3153.
(4) (2S,4S)-4-Hydroxy-2,3,4,5-tetrahydrodipicolinate <=> 2,3,4,5-Tetrahydrodipicolinate. 2,3,4,5-Tetrahydrodipicolinate + NAD+ + H2O <=> (2S,4S)-4-Hydroxy-2,3,4,5-tetrahydrodipicolinate + NADH + H+ (R04198, EC 1.17.1.8). Catalysed by 4-hydroxy-tetrahydrodipicolinate reductase: O23A_p0869. Alternatively: 2,3,4,5-Tetrahydrodipicolinate + NADP+ + H2O <=> (2S,4S)-4-Hydroxy-2,3,4,5-tetrahydrodipicolinate + NADPH + H+ (R04199, EC 1.17.1.8). Catalysed by 4-hydroxy-tetrahydrodipicolinate reductase: O23A_p0869.
(5) 2,3,4,5-Tetrahydrodipicolinate <=> LL-2,6-Diaminoheptanedioate. Reaction R07613. No gene is listed for this step.
(6) LL-2,6-Diaminoheptanedioate <=> meso-2,6-Diaminoheptanedioate (R02735, EC 5.1.1.7). Catalysed by diaminopimelate epimerase: O23A_p4136.
(7) meso-2,6-Diaminoheptanedioate <=> L-Lysine. meso-2,6-Diaminoheptanedioate <=> L-Lysine + CO2 (R00451, EC 4.1.1.20). Catalysed by diaminopimelate decarboxylase: O23A_p4135.

Pantothenate biosynthesis, valine/L-aspartate => pantothenate (module M00119, partly present)
(1) L-Valine <=> 3-Methyl-2-oxobutanoic acid. Reaction R01214 (O23A_p3814), as in step 5 of module M00019.
(2) 3-Methyl-2-oxobutanoic acid <=> 2-Dehydropantoate. 5,10-Methylenetetrahydrofolate + 3-Methyl-2-oxobutanoic acid + H2O <=> Tetrahydrofolate + 2-Dehydropantoate (R01226, EC 2.1.2.11). Catalysed by 3-methyl-2-oxobutanoate hydroxymethyltransferase: O23A_p2821.
(3) 2-Dehydropantoate <=> (R)-Pantoate. (R)-Pantoate + NADP+ <=> 2-Dehydropantoate + NADPH + H+ (R02472, EC 1.1.1.169). Catalysed by 2-dehydropantoate 2-reductase: O23A_p2494.
(4) New starting compound: L-Aspartate <=> beta-Alanine. L-Aspartate <=> beta-Alanine + CO2 (R00489, EC 4.1.1.15). Catalysed by glutamate decarboxylase: O23A_p4543.
(5) (R)-Pantoate + beta-Alanine <=> Pantothenate. ATP + (R)-Pantoate + beta-Alanine <=> AMP + Diphosphate + Pantothenate (R02473, EC 6.3.2.1). Catalysed by pantoate--beta-alanine ligase: O23A_p2822.

Ornithine-ammonia cycle (module M00978, partly present)
(1) Ammonia <=> L-Glutamine. ATP + L-Glutamate + Ammonia <=> ADP + Orthophosphate + L-Glutamine (R00253, EC 6.3.1.2). Catalysed by glutamine synthetase: O23A_p3430, O23A_p3874.
(2) L-Glutamine <=> Carbamoyl phosphate. 2 ATP + L-Glutamine + HCO3- + H2O <=> 2 ADP + Orthophosphate + L-Glutamate + Carbamoyl phosphate (R00575, EC 6.3.5.5). Catalysed by carbamoyl-phosphate synthase large subunit: O23A_p0872; carbamoyl-phosphate synthase small subunit: O23A_p0871.
(3) Carbamoyl phosphate <=> L-Citrulline. Carbamoyl phosphate + L-Ornithine <=> Orthophosphate + L-Citrulline (R01398, EC 2.1.3.3). Catalysed by ornithine carbamoyltransferase: O23A_p3065, O23A_p3929.
(4) L-Citrulline <=> N-(L-Arginino)succinate. ATP + L-Citrulline + L-Aspartate <=> AMP + Diphosphate + N-(L-Arginino)succinate (R01954, EC 6.3.4.5). Catalysed by argininosuccinate synthase: O23A_p3064.
(5) N-(L-Arginino)succinate <=> L-Arginine. N-(L-Arginino)succinate <=> Fumarate + L-Arginine (R01086, EC 4.3.2.1). Catalysed by argininosuccinate lyase: O23A_p3063.
(6) L-Arginine <=> CO2 + Ammonia. Reaction R13308. No gene is listed for this step.

Trehalose biosynthesis, D-glucose-1P => trehalose (module M00565, partly present)
(1) D-Glucose 1-phosphate <=> ADP-glucose. ATP + D-Glucose 1-phosphate <=> Diphosphate + ADP-glucose (R00948, EC 2.7.7.27). Catalysed by glucose-1-phosphate adenylyltransferase: O23A_p0854, O23A_p1124, O23A_p3155.
(2) ADP-glucose <=> Amylose. ADP-glucose + Amylose <=> ADP + Amylose (R02421, EC 2.4.1.21). Catalysed by starch synthase: O23A_p3156.
(3) Amylose <=> Starch (R02110, EC 2.4.1.18). Catalysed by 1,4-alpha-glucan branching enzyme: O23A_p2839.
(4) Starch <=> Maltodextrin. Starch + n H2O <=> (n+1) Maltodextrin (R11261, EC 3.2.1.68). Catalysed by isoamylase: O23A_p1536, O23A_p2838.
(5) Maltodextrin <=> 1-alpha-D-[(1->4)-alpha-D-Glucosyl](n-1)-alpha-D-glucopyranoside. Reaction R01824. No gene is listed for this step.
(6) 1-alpha-D-[(1->4)-alpha-D-Glucosyl](n-1)-alpha-D-glucopyranoside <=> alpha,alpha-Trehalose. Reaction R11256. No gene is listed for this step.

C10-C20 isoprenoid biosynthesis, bacteria (module M00364, partly present)
(1) Dimethylallyl diphosphate + Isopentenyl diphosphate <=> Geranyl diphosphate. Dimethylallyl diphosphate + Isopentenyl diphosphate <=> Diphosphate + Geranyl diphosphate (R01658, EC 2.5.1.1). Catalysed by farnesyl diphosphate synthase: O23A_p0166.
(2) Geranyl diphosphate + Isopentenyl diphosphate <=> trans,trans-Farnesyl diphosphate. Geranyl diphosphate + Isopentenyl diphosphate <=> Diphosphate + trans,trans-Farnesyl diphosphate (R02003, EC 2.5.1.10). Catalysed by farnesyl diphosphate synthase: O23A_p0166.
(3) trans,trans-Farnesyl diphosphate + Isopentenyl diphosphate <=> Geranylgeranyl diphosphate. Reaction R02061. No gene is listed for this step.

Further reactions
- 3-Oxo-OPC8-CoA <=> OPC6-CoA. OPC6-CoA + Acetyl-CoA <=> CoA + 3-Oxo-OPC8-CoA (R07891, EC 2.3.1.16). Catalysed by acetyl-CoA acyltransferase: O23A_p1312, O23A_p3752.
- 3-Oxo-OPC6-CoA <=> OPC4-CoA. OPC4-CoA + Acetyl-CoA <=> CoA + 3-Oxo-OPC6-CoA (R07895, EC 2.3.1.16). Catalysed by acetyl-CoA acyltransferase: O23A_p1312, O23A_p3752.
- 3-Oxo-OPC4-CoA <=> (+)-7-Isojasmonic acid CoA. (+)-7-Isojasmonic acid CoA + Acetyl-CoA <=> CoA + 3-Oxo-OPC4-CoA (R07899, EC 2.3.1.16). Catalysed by acetyl-CoA acyltransferase: O23A_p1312, O23A_p3752.
- Acetyl-CoA <=> Acetoacetyl-CoA. 2 Acetyl-CoA <=> CoA + Acetoacetyl-CoA (R00238, EC 2.3.1.16, 2.3.1.9). Catalysed by acetyl-CoA C-acetyltransferase: O23A_p1299; acetyl-CoA acyltransferase: O23A_p1312, O23A_p3752.
- trans-Anhydromevalonate 5-phosphate <=> Isopentenyl phosphate. trans-Anhydromevalonate 5-phosphate <=> Isopentenyl phosphate + CO2 (R12895, EC 4.1.1.126). Catalysed by flavin prenyltransferase: O23A_p2828.
- 2-Phosphoglycolate <=> Glycolate. 2-Phosphoglycolate + H2O <=> Glycolate + Orthophosphate (R01334, EC 3.1.3.18). Catalysed by phosphoglycolate phosphatase: O23A_p0303, O23A_p1443.
- Hydrogen peroxide <=> Oxygen. 2 Hydrogen peroxide <=> Oxygen + 2 H2O (R00009, EC 1.11.1.6). Catalysed by catalase: O23A_p1231, O23A_p3354.
- Glyoxylate + L-Glutamate <=> 2-Oxoglutarate + Glycine. Glycine + 2-Oxoglutarate <=> Glyoxylate + L-Glutamate (R00372, EC 2.6.1.-). Catalysed by 2-aminoadipate transaminase: O23A_p0007.
- Glycine <=> L-Serine. 5,10-Methylenetetrahydrofolate + Glycine + H2O <=> Tetrahydrofolate + L-Serine (R00945, EC 2.1.2.1). Catalysed by glycine hydroxymethyltransferase: O23A_p0150.
- Glycine <=> Ammonia. Glycine + Tetrahydrofolate + NAD+ <=> 5,10-Methylenetetrahydrofolate + Ammonia + CO2 + NADH + H+ (R01221, EC 1.4.1.27). Catalysed by glycine cleavage system P protein (glycine dehydrogenase): O23A_p1829; dihydrolipoyl dehydrogenase: O23A_p3211; glycine cleavage system T protein (aminomethyltransferase): O23A_p1831; glycine cleavage system H protein: O23A_p1830.
- D-Fructose 6-phosphate <=> D-Mannose 6-phosphate. D-Mannose 6-phosphate <=> D-Fructose 6-phosphate (R00772, EC 5.3.1.8). Catalysed by mannose-6-phosphate isomerase: O23A_p2214.
- Anthraniloyl-CoA <=> 2-Methylquinolin-4-ol. Anthraniloyl-CoA + 2 Malonyl-CoA <=> 2-Methylquinolin-4-ol + 3 CO2 + 3 CoA (R12049, EC 2.3.1.-). Catalysed by acyl carrier protein: O23A_p0087, O23A_p0088, O23A_p1435, O23A_p3833.
- Indoleglycerol phosphate <=> Indole. Indoleglycerol phosphate <=> Indole + D-Glyceraldehyde 3-phosphate (R02340, EC 4.2.1.20). Catalysed by tryptophan synthase alpha chain: O23A_p0632; tryptophan synthase beta chain: O23A_p0633.
- L-Methionine <=> S-Adenosyl-L-methionine. Orthophosphate + Diphosphate + S-Adenosyl-L-methionine <=> ATP + L-Methionine + H2O (R00177, EC 2.5.1.6). Catalysed by S-adenosylmethionine synthetase: O23A_p0357.
- Prephenate <=> L-Arogenate. Oxaloacetate + L-Arogenate <=> L-Aspartate + Prephenate (R01731, EC 2.6.1.57). Catalysed by aromatic-amino-acid transaminase: O23A_p3019.
- L-Arogenate <=> L-Phenylalanine. L-Arogenate <=> L-Phenylalanine + H2O + CO2 (R00691, EC 4.2.1.51). Catalysed by chorismate mutase / prephenate dehydratase: O23A_p2533.
- L-Lysine <=> Cadaverine. L-Lysine <=> Cadaverine + CO2 (R00462, EC 4.1.1.18). Catalysed by lysine decarboxylase: O23A_p2424.
- Cadaverine => N-Hydroxycadaverine. Cadaverine + FADH2 + Oxygen <=> N-Hydroxycadaverine + FAD + H2O (R13598, EC 1.14.13.-). Catalysed by putrescine/cadaverine/1,3-diaminopropane N-hydroxylase: O23A_p3643.
- L-Glutamate + L-Cysteine => gamma-L-Glutamyl-L-cysteine. ATP + L-Glutamate + L-Cysteine <=> ADP + Orthophosphate + gamma-L-Glutamyl-L-cysteine (R00894, EC 6.3.2.2). Catalysed by glutamate---cysteine ligase: O23A_p2879.
- trans,trans-Farnesyl diphosphate <=> di-trans,poly-cis-Undecaprenyl diphosphate. trans,trans-Farnesyl diphosphate + 8 Isopentenyl diphosphate <=> di-trans,poly-cis-Undecaprenyl diphosphate + 8 Diphosphate (R06447, EC 2.5.1.31). Catalysed by undecaprenyl diphosphate synthase: O23A_p2440.
- trans,trans-Farnesyl diphosphate <=> all-trans-Octaprenyl diphosphate. trans,trans-Farnesyl diphosphate + 5 Isopentenyl diphosphate <=> all-trans-Octaprenyl diphosphate + 5 Diphosphate (R09248, EC 2.5.1.90). Catalysed by octaprenyl-diphosphate synthase: O23A_p2733.
- Acyl-carrier protein + Malonyl-CoA <=> Malonyl-[acyl-carrier protein]. Malonyl-CoA + Acyl-carrier protein <=> CoA + Malonyl-[acyl-carrier protein] (R01626, EC 2.3.1.39). Catalysed by [acyl-carrier-protein] S-malonyltransferase: O23A_p1437.
- Acetyl-CoA <=> Malonyl-CoA. ATP + Acetyl-CoA + HCO3- <=> ADP + Orthophosphate + Malonyl-CoA (R00742, EC 6.4.1.2). Catalysed by acetyl-CoA carboxylase, biotin carboxylase subunit: O23A_p0137; acetyl-CoA carboxylase carboxyl transferase subunit alpha: O23A_p2427; acetyl-CoA carboxylase carboxyl transferase subunit beta: O23A_p0923; acetyl-CoA carboxylase biotin carboxyl carrier protein: O23A_p0138.
- Acetate <=> Acetyl-CoA. ATP + Acetate + CoA <=> AMP + Diphosphate + Acetyl-CoA (R00235, EC 6.2.1.1). Catalysed by acetyl-CoA synthetase: O23A_p0140.
- Propanoyl-CoA + Acetyl-CoA <=> 2-Methylacetoacetyl-CoA. Propanoyl-CoA + Acetyl-CoA <=> CoA + 2-Methylacetoacetyl-CoA (R00927, EC 2.3.1.16). Catalysed by acetyl-CoA acyltransferase: O23A_p1312, O23A_p3752.
- cis-beta-D-Glucosyl-2-hydroxycinnamate <=> cis-2-Hydroxycinnamate. cis-beta-D-Glucosyl-2-hydroxycinnamate + H2O <=> cis-2-Hydroxycinnamate + D-Glucose (R04998, EC 3.2.1.21). Catalysed by beta-glucosidase: O23A_p0911.
- Acetaldehyde <=> Acetate. Acetaldehyde + NADP+ + H2O <=> Acetate + NADPH + H+ (R00711, EC 1.2.1.-). Catalysed by aldehyde dehydrogenase: O23A_p0399.
- Malonyl-CoA <=> Dodecanoyl-[acyl-carrier protein]. Malonyl-CoA + Acetyl-CoA <=> Dodecanoyl-[acyl-carrier protein] (R11671). Catalysed by 3-oxoacyl-[acyl-carrier protein] reductase: O23A_p0101, O23A_p1227, O23A_p1436, O23A_p3203, O23A_p3844; [acyl-carrier-protein] S-malonyltransferase: O23A_p1437.
- L-Aspartate <=> Oxaloacetate. L-Aspartate + 2-Oxoglutarate <=> Oxaloacetate + L-Glutamate (R00355, EC 2.6.1.1). Catalysed by aspartate aminotransferase: O23A_p0762.
- Oxaloacetate <=> Phosphoenolpyruvate. ATP + Oxaloacetate <=> ADP + Phosphoenolpyruvate + CO2 (R00341, EC 4.1.1.49). Catalysed by phosphoenolpyruvate carboxykinase (ATP): O23A_p4232.
- Phosphoenolpyruvate + Glycerone <=> Pyruvate + Glycerone phosphate (R01012, EC 2.7.1.121). Catalysed by phosphoenolpyruvate---glycerone phosphotransferase subunit DhaK: O23A_p3365.
- Pyruvate <=> Phosphoenolpyruvate. ATP + Pyruvate + H2O <=> AMP + Phosphoenolpyruvate + Orthophosphate (R00199, EC 2.7.9.2). Catalysed by pyruvate, water dikinase: O23A_p0909.
- Pyruvate <=> Phosphoenolpyruvate. ATP + Pyruvate <=> ADP + Phosphoenolpyruvate (R00200, EC 2.7.1.40). Catalysed by pyruvate kinase: O23A_p0524, O23A_p2341.
- Pyruvate <=> Acetyl-CoA. Pyruvate + CoA + NAD+ <=> Acetyl-CoA + CO2 + NADH + H+ (R00209, EC 1.2.1.104). Catalysed by pyruvate dehydrogenase E1 component: O23A_p3213; dihydrolipoyl dehydrogenase: O23A_p3211; pyruvate dehydrogenase E2 component (dihydrolipoyllysine-residue acetyltransferase): O23A_p3212.
- Pyruvate <=> Acetyl-CoA. 2 Reduced ferredoxin + Acetyl-CoA + CO2 + 2 H+ <=> 2 Oxidized ferredoxin + Pyruvate + CoA (R01196, EC 1.2.7.1). Catalysed by pyruvate-ferredoxin/flavodoxin oxidoreductase: O23A_p0313, O23A_p2076.
- 4-Coumarate <=> 4-Hydroxystyrene. 4-Coumarate <=> 4-Hydroxystyrene + CO2 (R02952, EC 4.1.1.102). Catalysed by flavin prenyltransferase: O23A_p2828.
- Sinapyl alcohol <=> Syringyl lignin (R03919, EC 1.11.1.21). Catalysed by catalase-peroxidase: O23A_p4172.
- L-Tyrosine <=> 3-(4-Hydroxyphenyl)pyruvate. L-Tyrosine + 2-Oxoglutarate <=> 3-(4-Hydroxyphenyl)pyruvate + L-Glutamate (R00734, EC 2.6.1.1, 2.6.1.57, 2.6.1.9). Catalysed by aspartate aminotransferase: O23A_p0762; histidinol-phosphate aminotransferase: O23A_p1484; aromatic-amino-acid transaminase: O23A_p3019.
- Coniferyl alcohol <=> Guaiacyl lignin (R02596, EC 1.11.1.21). Catalysed by catalase-peroxidase: O23A_p4172.
- 4-Coumaryl alcohol <=> p-Hydroxyphenyl lignin (R04007, EC 1.11.1.21). Catalysed by catalase-peroxidase: O23A_p4172.
- Dimethylallyl diphosphate <=> tRNA containing 6-isopentenyladenosine. Dimethylallyl diphosphate + tRNA adenine <=> Diphosphate + tRNA containing 6-isopentenyladenosine (R01122, EC 2.5.1.75). Catalysed by tRNA dimethylallyltransferase: O23A_p2739.
- Dimethylallyl diphosphate <=> 1-Hydroxy-2-methyl-2-butenyl 4-diphosphate. Dimethylallyl diphosphate + 2 Oxidized ferredoxin + H2O <=> 1-Hydroxy-2-methyl-2-butenyl 4-diphosphate + 2 Reduced ferredoxin + 2 H+ (R08210, EC 1.17.7.4). Catalysed by 4-hydroxy-3-methylbut-2-en-1-yl diphosphate reductase: O23A_p2916.
- Menaquinone <=> Menaquinol. Menaquinone + H+ + NADH <=> Menaquinol + NAD+ (R02964, EC 1.6.5.2). Catalysed by NAD(P)H dehydrogenase (quinone): O23A_p4410.
- Isochorismate <=> (2S,3S)-2,3-Dihydro-2,3-dihydroxybenzoate. Isochorismate + H2O <=> (2S,3S)-2,3-Dihydro-2,3-dihydroxybenzoate + Pyruvate (R03037, EC 3.3.2.1). Catalysed by bifunctional isochorismate lyase / aryl carrier protein: O23A_p1129.
- (2S,3S)-2,3-Dihydro-2,3-dihydroxybenzoate <=> 2,3-Dihydroxybenzoate. (2S,3S)-2,3-Dihydro-2,3-dihydroxybenzoate + NAD+ <=> 2,3-Dihydroxybenzoate + NADH + H+ (R01505, EC 1.3.1.28). Catalysed by 2,3-dihydro-2,3-dihydroxybenzoate dehydrogenase: O23A_p1131.
- 2,3-Dihydroxybenzoate <=> Enterochelin. 6 ATP + 3 2,3-Dihydroxybenzoate + 3 L-Serine <=> Enterochelin + 6 AMP + 6 Diphosphate (R07644, EC 6.3.2.14). Catalysed by bifunctional isochorismate lyase / aryl carrier protein: O23A_p1129; enterobactin synthetase component D / holo-[acyl-carrier protein] synthase: O23A_p1135; 2,3-dihydroxybenzoate---[aryl-carrier protein] ligase: O23A_p1128.
- Phylloquinol <=> Phylloquinone. Phylloquinone + NADH + H+ <=> Phylloquinol + NAD+ (R03816, EC 1.6.5.2). Catalysed by NAD(P)H dehydrogenase (quinone): O23A_p4410.
- (S)-2-Acetolactate <=> (R)-Acetoin. (S)-2-Acetolactate <=> (R)-Acetoin + CO2 (R02948, EC 4.1.1.5). Catalysed by acetolactate decarboxylase: O23A_p2497.
- L-Valine <=> 3-Methyl-2-oxobutanoic acid. L-Valine + Pyruvate <=> 3-Methyl-2-oxobutanoic acid + L-Alanine (R01215, EC 2.6.1.66). Catalysed by valine--pyruvate aminotransferase: O23A_p3620; alanine-synthesizing transaminase: O23A_p0970.
- L-Histidine <=> Histamine. L-Histidine <=> Histamine + CO2 (R01167, EC 4.1.1.22). Catalysed by histidine decarboxylase: O23A_p3640.
- 2-Oxoglutarate <=> Succinyl-CoA. 2-Oxoglutarate + CoA + NAD+ <=> Succinyl-CoA + CO2 + NADH + H+ (R08549, EC 1.2.1.105). Catalysed by 2-oxoglutarate dehydrogenase E1 component: O23A_p1642; dihydrolipoyl dehydrogenase: O23A_p3211; 2-oxoglutarate dehydrogenase E2 component (dihydrolipoamide succinyltransferase): O23A_p1641.
- L-Glutamate <=> 2-Oxoglutarate. 2 L-Glutamate + NADP+ <=> L-Glutamine + 2-Oxoglutarate + NADPH + H+ (R00114, EC 1.4.1.13). Catalysed by glutamate synthase (NADPH) large chain: O23A_p0893; glutamate synthase (NADPH) small chain: O23A_p0892.
- L-Glutamate <=> L-Glutamyl 5-phosphate. ATP + L-Glutamate <=> ADP + L-Glutamyl 5-phosphate (R00239, EC 2.7.2.11). Catalysed by glutamate 5-kinase: O23A_p0060.
- L-Glutamate <=> N-Acetyl-L-glutamate. Acetyl-CoA + L-Glutamate <=> CoA + N-Acetyl-L-glutamate (R00259, EC 2.3.1.1). Catalysed by amino-acid N-acetyltransferase: O23A_p1777.
- N-Acetyl-L-glutamate <=> N-Acetyl-L-glutamate 5-phosphate. ATP + N-Acetyl-L-glutamate <=> ADP + N-Acetyl-L-glutamate 5-phosphate (R02649, EC 2.7.2.8). Catalysed by acetylglutamate kinase: O23A_p3066.
- Uroporphyrinogen I <=> Coproporphyrinogen I. Uroporphyrinogen I <=> Coproporphyrinogen I + 4 CO2 (R04972, EC 4.1.1.37). Catalysed by uroporphyrinogen decarboxylase: O23A_p2831.
- Heme <=> Heme O. Heme + H2O + trans,trans-Farnesyl diphosphate <=> Heme O + Diphosphate (R07411, EC 2.5.1.141). Catalysed by heme o synthase: O23A_p2226.
- Heme <=> Biliverdin-IX-delta. Heme + 3 Reduced acceptor + 3 Oxygen <=> Biliverdin-IX-delta + CO + Fe2+ + 3 Acceptor + 3 H2O (R11816, EC 1.14.99.58). Catalysed by heme oxygenase (biliverdin-IX-beta and delta-forming): O23A_p2700.
- 3-Phospho-D-glycerate <=> 3-Phospho-D-glyceroyl phosphate. ATP + 3-Phospho-D-glycerate <=> ADP + 3-Phospho-D-glyceroyl phosphate (R01512, EC 2.7.2.3). Catalysed by phosphoglycerate kinase: O23A_p4445.
- 3-Phospho-D-glycerate <=> 3-Phosphonooxypyruvate. 3-Phospho-D-glycerate + NAD+ <=> 3-Phosphonooxypyruvate + NADH + H+ (R01513, EC 1.1.1.95). Catalysed by D-3-phosphoglycerate dehydrogenase / 2-oxoglutarate reductase: O23A_p0863.
- L-Serine <=> Pyruvate. L-Serine <=> Pyruvate + Ammonia (R00220, EC 4.3.1.17, 4.3.1.19). Catalysed by L-serine dehydratase: O23A_p1293, O23A_p1295; threonine dehydratase: O23A_p3816.
- L-Serine <=> O-Phospho-L-serine. O-Phospho-L-serine + H2O <=> L-Serine + Orthophosphate (R00582, EC 3.1.3.3). Catalysed by phosphoserine phosphatase: O23A_p4302.
- O-Phospho-L-serine <=> 3-Phosphonooxypyruvate. O-Phospho-L-serine + 2-Oxoglutarate <=> 3-Phosphonooxypyruvate + L-Glutamate (R04173, EC 2.6.1.52). Catalysed by phosphoserine aminotransferase: O23A_p1149.
- L-Cystathionine <=> L-Homocysteine. L-Cystathionine + H2O <=> L-Homocysteine + Ammonia + Pyruvate (R01286, EC 4.4.1.13). Catalysed by cysteine-S-conjugate beta-lyase: O23A_p2217, O23A_p2399.
- L-Homocysteine <=> L-Methionine. 5-Methyltetrahydrofolate + L-Homocysteine <=> Tetrahydrofolate + L-Methionine (R00946, EC 2.1.1.13). Catalysed by 5-methyltetrahydrofolate--homocysteine methyltransferase: O23A_p4091.
- 2-(2'-Methylthio)ethylmalic acid <=> 3-(2'-Methylthio)ethylmalic acid (R08620, EC 4.2.1.170). Catalysed by 3-isopropylmalate/(R)-2-methylmalate dehydratase large subunit: O23A_p2785.
- 2-Oxo-5-methylthiopentanoic acid <=> Homomethionine. 2-Oxo-5-methylthiopentanoic acid + L-Amino acid <=> Homomethionine + 2-Oxo acid (R08622, EC 2.6.1.-). Catalysed by branched-chain amino acid aminotransferase: O23A_p3814.
- L-Homocysteine <=> L-Methionine. 5-Methyltetrahydropteroyltri-L-glutamate + L-Homocysteine <=> Tetrahydropteroyltri-L-glutamate + L-Methionine (R04405, EC 2.1.1.14). Catalysed by 5-methyltetrahydropteroyltriglutamate--homocysteine methyltransferase: O23A_p1621.
- D-Glycerate <=> 2-Phospho-D-glycerate. D-Glycerate + ATP <=> 2-Phospho-D-glycerate + ADP (R08572, EC 2.7.1.165). Catalysed by glycerate 2-kinase: O23A_p3001.
- 2-Phospho-D-glycerate <=> Phosphoenolpyruvate. 2-Phospho-D-glycerate <=> Phosphoenolpyruvate + H2O (R00658, EC 4.2.1.11). Catalysed by enolase 1/2/3: O23A_p4476.
- 2-Phospho-D-glycerate <=> 3-Phospho-D-glycerate (R01518, EC 5.4.2.12). Catalysed by 2,3-bisphosphoglycerate-independent phosphoglycerate mutase: O23A_p3410.
- Ammonia <=> Carbamoyl phosphate. ATP + Ammonia + HCO3- <=> ADP + Carbamoyl phosphate + H2O (R00150, EC 2.7.2.2). Catalysed by carbamate kinase: O23A_p3928.
- Ammonia <=> L-Glutamine. L-Glutamine + H2O <=> L-Glutamate + Ammonia (R00256, EC 3.5.1.2, 6.3.5.5). Catalysed by glutaminase: O23A_p0012; carbamoyl-phosphate synthase large subunit: O23A_p0872; carbamoyl-phosphate synthase small subunit: O23A_p0871.
- L-Proline <=> (S)-1-Pyrroline-5-carboxylate. L-Proline + NAD+ <=> (S)-1-Pyrroline-5-carboxylate + NADH + H+ (R01248, EC 1.5.1.2). Catalysed by pyrroline-5-carboxylate reductase: O23A_p4324.
- L-Proline <=> (S)-1-Pyrroline-5-carboxylate. L-Proline + NADP+ <=> (S)-1-Pyrroline-5-carboxylate + NADPH + H+ (R01251, EC 1.5.1.2). Catalysed by pyrroline-5-carboxylate reductase: O23A_p4324.
- L-Proline <=> (S)-1-Pyrroline-5-carboxylate. L-Proline + Quinone <=> (S)-1-Pyrroline-5-carboxylate + Hydroquinone (R01253, EC 1.5.5.2). Catalysed by RHH-type transcriptional regulator, proline utilization regulon repressor / proline dehydrogenase / delta 1-pyrroline-5-carboxylate dehydrogenase: O23A_p2833.
- ATP + Glycerol <=> ADP + sn-Glycerol 3-phosphate (R00847, EC 2.7.1.30). Catalysed by glycerol kinase: O23A_p1917.
- Links Glycerol and Glycerone. Glycerol + NAD+ <=> Glycerone + NADH + H+ (R01034, EC 1.1.1.6). Catalysed by glycerol dehydrogenase: O23A_p1558, O23A_p3362.
- Links Triacylglycerol and 1,2-Diacyl-sn-glycerol. Triacylglycerol + H2O <=> 1,2-Diacyl-sn-glycerol + Fatty acid (R02250, EC 3.1.1.3). Catalysed by triacylglycerol lipase: O23A_p4176.
- CDP-diacylglycerol <=> Phosphatidylserine. CDP-diacylglycerol + L-Serine <=> CMP + Phosphatidylserine (R01800, EC 2.7.8.8). Catalysed by CDP-diacylglycerol---serine O-phosphatidyltransferase: O23A_p3418.
- Phosphatidylserine <=> Phosphatidylethanolamine. Phosphatidylserine <=> Phosphatidylethanolamine + CO2 (R02055, EC 4.1.1.65). Catalysed by phosphatidylserine decarboxylase: O23A_p0031, O23A_p3936.
- Phosphatidate <=> CDP-diacylglycerol. CTP + Phosphatidate <=> Diphosphate + CDP-diacylglycerol (R01799, EC 2.7.7.41). Catalysed by phosphatidate cytidylyltransferase: O23A_p2439.
